# De Novo Triacylglycerol Biosynthesis TG(16:0/18:0/22:0) (SMP0095968, PW096991)

Organism: Drosophila melanogaster
Category: Metabolic

## Summary
A triglyceride (TG, triacylglycerol, TAG, or triacylglyceride) is an ester derived from glycerol and three fatty acids. Triglycerides are the main constituents of body fat in humans and other animals, as well as vegetable fat (Wikipedia). De novo biosynthesis of triglycerides is also known as the phosphatidic acid pathway. All membrane-localized enzymes are coloured dark green in the image. First, dihydroxyacetone phosphate (or glycerone phosphate) from glycolysis is used by the cytoplasmic enzyme glycerol-3-phosphate dehydrogenase [NAD(+)] to synthesize sn-glycerol 3-phosphate. Second, the mitochondrial outer membrane enzyme glycerol-3-phosphate acyltransferase esterifies an acyl-group to the sn-1 position of sn-glycerol 3-phosphate to form 1-acyl-sn-glycerol 3-phosphate (lysophosphatidic acid or LPA). The next three steps are localized to the endoplasmic reticulum membrane. The enzyme 1-acyl-sn-glycerol-3-phosphate acyltransferase converts LPA into phosphatidic acid (1,2-diacyl-sn-glycerol 3-phosphate) by esterifying an acyl-group to the sn-2 position of the glycerol backbone. Next, phosphatidate phosphatase catalyzes the conversion of phosphatidic acid into diacylglycerol. Last, the enzyme diacylglycerol O-acyltransferase synthesizes triacylglycerol from diacylglycerol and a fatty acyl-CoA.

## Proteins
Putative phosphatidate phosphatase (wun, Q9V576); BcDNA.GH07066 (mino, Q9Y137); O-acyltransferase (CG8112, Q8MYW9); 1-acyl-sn-glycerol-3-phosphate acyltransferase (Agpat1, Q9VYJ4); Glycerol-3-phosphate dehydrogenase [NAD(+)], cytoplasmic (Gpdh, Q9VML0)

## Metabolites
Coenzyme A; DG(16:0/18:0/0:0); Dihydroxyacetone phosphate; Docosanoyl-CoA; Glycerol 3-phosphate; Hydrogen Ion; LPA(16:0/0:0); NAD; NADH; PA(16:0/18:0); Palmityl-CoA; Phosphate; Stearoyl-CoA; TG(16:0/18:0/22:0); Water

## Reactions
1. NADH + Dihydroxyacetone phosphate + Hydrogen Ion => NAD + Glycerol 3-phosphate; catalyst: Glycerol-3-phosphate dehydrogenase [NAD(+)], cytoplasmic (Gpdh)
2. Palmityl-CoA + Glycerol 3-phosphate => Coenzyme A + LPA(16:0/0:0); catalyst: BcDNA.GH07066 (mino)
3. Transport: LPA(16:0/0:0) [Mitochondrial Outer Membrane] => LPA(16:0/0:0) [Endoplasmic Reticulum Membrane]
4. Stearoyl-CoA + LPA(16:0/0:0) => Coenzyme A + PA(16:0/18:0); catalyst: 1-acyl-sn-glycerol-3-phosphate acyltransferase (Agpat1)
5. Water + PA(16:0/18:0) => DG(16:0/18:0/0:0) + Phosphate; catalyst: Phosphatidate phosphatase (wun)
6. Docosanoyl-CoA + DG(16:0/18:0/0:0) => Coenzyme A + TG(16:0/18:0/22:0); catalyst: O-acyltransferase (CG8112)

## Linked pathways
Glycolysis via Dihydroxyacetone phosphate